GCF_964252455.1 (pascalaldo/bigg_models_data): Transport, Outer Membrane
Organism: an organism or community that the file does not name
11 reactions.
The model file names no subsystems; reactions are grouped by the subsystem or pathway that their identifiers have in BiGG, VMH, KEGG or MetaCyc, so a group may be only a fragment of its pathway.

- Carbon monoxide [extracellular space] <=> Carbon monoxide [periplasm]. Co transport via diffusion (extracellular to periplasm), spontaneous (no gene).
Boundary reactions, extracellular space, both ways: (2R,4S)-2-methyl-2,3,3,4-tetrahydroxytetrahydrofuran; Beta alanylL alanine; Beta alanyl beta alanine; Beta alanylL glycine; Beta alanylL leucine; Beta Alaninamide; L-Carnosine.
Boundary reactions, periplasm, both ways: Flavin adenine dinucleotide oxidized; FMN C17H19N4O9P; 3 Hydroxy 4Z decenic acid.